One subsystem of modelSCE_HSA (edkerk/pcSecYeastSpecies), a genome-scale metabolic model of Saccharomyces cerevisiae S288C: 9745 reactions and 290 genes (part 4 of 40).
The model file names no subsystems; reactions are grouped by the subsystem or pathway that their identifiers have in BiGG, VMH, KEGG or MetaCyc, so a group may be only a fragment of its pathway.

754. 1-phosphatidyl-1D-myo-inositol (1-16:1, 2-16:1) transport, ER membrane-cell envelope
   1-phosphatidyl-1D-myo-inositol (1-16:1, 2-16:1) [endoplasmic reticulum membrane] <=> 1-phosphatidyl-1D-myo-inositol (1-16:1, 2-16:1) [cell envelope]

755. 1-phosphatidyl-1D-myo-inositol (1-16:1, 2-16:1) transport, ER membrane-nucleus
   1-phosphatidyl-1D-myo-inositol (1-16:1, 2-16:1) [endoplasmic reticulum membrane] <=> 1-phosphatidyl-1D-myo-inositol (1-16:1, 2-16:1) [nucleus]

756. 1-phosphatidyl-1D-myo-inositol (1-18:0, 2-16:1) transport, cytoplasm-ER membrane
   1-phosphatidyl-1D-myo-inositol (1-18:0, 2-16:1) [cytoplasm] <=> 1-phosphatidyl-1D-myo-inositol (1-18:0, 2-16:1) [endoplasmic reticulum membrane]

757. 1-phosphatidyl-1D-myo-inositol (1-18:0, 2-16:1) transport, ER membrane-Golgi membrane
   1-phosphatidyl-1D-myo-inositol (1-18:0, 2-16:1) [endoplasmic reticulum membrane] <=> 1-phosphatidyl-1D-myo-inositol (1-18:0, 2-16:1) [Golgi membrane]

758. inositolphosphotransferase (PI (1-18:0, 2-16:1) MIPC-A (C24))
   mannosylinositol phosphorylceramide A (C24) [Golgi] + 1-phosphatidyl-1D-myo-inositol (1-18:0, 2-16:1) [Golgi membrane] => inositol phosphomannosylinositol phosphoceramide A (C24) [Golgi] + diglyceride (1-18:0, 2-16:1) [Golgi membrane]
   Genes: IPT1 [YDR072C]

759. inositolphosphotransferase (PI (1-18:0, 2-16:1) MIPC-A (C26))
   mannosylinositol phosphorylceramide A (C26) [Golgi] + 1-phosphatidyl-1D-myo-inositol (1-18:0, 2-16:1) [Golgi membrane] => inositol phosphomannosylinositol phosphoceramide A (C26) [Golgi] + diglyceride (1-18:0, 2-16:1) [Golgi membrane]
   Genes: IPT1 [YDR072C]

760. inositolphosphotransferase (PI (1-18:0, 2-16:1) MIPC-B' (C24))
   mannosylinositol phosphorylceramide B' (C24) [Golgi] + 1-phosphatidyl-1D-myo-inositol (1-18:0, 2-16:1) [Golgi membrane] => inositol phosphomannosylinositol phosphoceramide B' (C24) [Golgi] + diglyceride (1-18:0, 2-16:1) [Golgi membrane]
   Genes: IPT1 [YDR072C]

761. inositolphosphotransferase (PI (1-18:0, 2-16:1) MIPC-B' (C26))
   mannosylinositol phosphorylceramide B' (C26) [Golgi] + 1-phosphatidyl-1D-myo-inositol (1-18:0, 2-16:1) [Golgi membrane] => inositol phosphomannosylinositol phosphoceramide B' (C26) [Golgi] + diglyceride (1-18:0, 2-16:1) [Golgi membrane]
   Genes: IPT1 [YDR072C]

762. inositolphosphotransferase (PI (1-18:0, 2-16:1) MIPC-B (C24))
   mannosylinositol phosphorylceramide B (C24) [Golgi] + 1-phosphatidyl-1D-myo-inositol (1-18:0, 2-16:1) [Golgi membrane] => inositol phosphomannosylinositol phosphoceramide B (C24) [Golgi] + diglyceride (1-18:0, 2-16:1) [Golgi membrane]
   Genes: IPT1 [YDR072C]

763. inositolphosphotransferase (PI (1-18:0, 2-16:1) MIPC-B (C26))
   mannosylinositol phosphorylceramide B (C26) [Golgi] + 1-phosphatidyl-1D-myo-inositol (1-18:0, 2-16:1) [Golgi membrane] => inositol phosphomannosylinositol phosphoceramide B (C26) [Golgi] + diglyceride (1-18:0, 2-16:1) [Golgi membrane]
   Genes: IPT1 [YDR072C]

764. inositolphosphotransferase (PI (1-18:0, 2-16:1) MIPC-C (C24))
   mannosylinositol phosphorylceramide C (C24) [Golgi] + 1-phosphatidyl-1D-myo-inositol (1-18:0, 2-16:1) [Golgi membrane] => inositol phosphomannosylinositol phosphoceramide C (C24) [Golgi] + diglyceride (1-18:0, 2-16:1) [Golgi membrane]
   Genes: IPT1 [YDR072C]

765. inositolphosphotransferase (PI (1-18:0, 2-16:1) MIPC-C (C26))
   mannosylinositol phosphorylceramide C (C26) [Golgi] + 1-phosphatidyl-1D-myo-inositol (1-18:0, 2-16:1) [Golgi membrane] => inositol phosphomannosylinositol phosphoceramide C (C26) [Golgi] + diglyceride (1-18:0, 2-16:1) [Golgi membrane]
   Genes: IPT1 [YDR072C]

766. inositolphosphotransferase (PI (1-18:0, 2-16:1) MIPC-D (C24))
   mannosylinositol phosphorylceramide D (C24) [Golgi] + 1-phosphatidyl-1D-myo-inositol (1-18:0, 2-16:1) [Golgi membrane] => inositol phosphomannosylinositol phosphoceramide D (C24) [Golgi] + diglyceride (1-18:0, 2-16:1) [Golgi membrane]
   Genes: IPT1 [YDR072C]

767. inositolphosphotransferase (PI (1-18:0, 2-16:1) MIPC-D (C26))
   mannosylinositol phosphorylceramide D (C26) [Golgi] + 1-phosphatidyl-1D-myo-inositol (1-18:0, 2-16:1) [Golgi membrane] => inositol phosphomannosylinositol phosphoceramide D (C26) [Golgi] + diglyceride (1-18:0, 2-16:1) [Golgi membrane]
   Genes: IPT1 [YDR072C]

768. IPC synthase (PI (1-18:0, 2-16:1) ceramide-1 (C24))
   ceramide-1 (C24) [Golgi] + 1-phosphatidyl-1D-myo-inositol (1-18:0, 2-16:1) [Golgi membrane] => inositol-P-ceramide A (C24) [Golgi] + diglyceride (1-18:0, 2-16:1) [Golgi membrane]
   Genes: KEI1 [YDR367W] and AUR1 [YKL004W]

769. IPC synthase (PI (1-18:0, 2-16:1) ceramide-1 (C26))
   ceramide-1 (C26) [Golgi] + 1-phosphatidyl-1D-myo-inositol (1-18:0, 2-16:1) [Golgi membrane] => inositol-P-ceramide A (C26) [Golgi] + diglyceride (1-18:0, 2-16:1) [Golgi membrane]
   Genes: KEI1 [YDR367W] and AUR1 [YKL004W]

770. IPC synthase (PI (1-18:0, 2-16:1) ceramide-2 (C24))
   ceramide-2 (C24) [Golgi] + 1-phosphatidyl-1D-myo-inositol (1-18:0, 2-16:1) [Golgi membrane] => inositol-P-ceramide B (C24) [Golgi] + diglyceride (1-18:0, 2-16:1) [Golgi membrane]
   Genes: KEI1 [YDR367W] and AUR1 [YKL004W]

771. IPC synthase (PI (1-18:0, 2-16:1) ceramide-2 (C26))
   ceramide-2 (C26) [Golgi] + 1-phosphatidyl-1D-myo-inositol (1-18:0, 2-16:1) [Golgi membrane] => inositol-P-ceramide B (C26) [Golgi] + diglyceride (1-18:0, 2-16:1) [Golgi membrane]
   Genes: KEI1 [YDR367W] and AUR1 [YKL004W]

772. IPC synthase (PI (1-18:0, 2-16:1) ceramide-4 (C24))
   ceramide-4 (C24) [Golgi] + 1-phosphatidyl-1D-myo-inositol (1-18:0, 2-16:1) [Golgi membrane] => inositol-P-ceramide D (C24) [Golgi] + diglyceride (1-18:0, 2-16:1) [Golgi membrane]
   Genes: KEI1 [YDR367W] and AUR1 [YKL004W]

773. IPC synthase (PI (1-18:0, 2-16:1) ceramide-4 (C26))
   ceramide-4 (C26) [Golgi] + 1-phosphatidyl-1D-myo-inositol (1-18:0, 2-16:1) [Golgi membrane] => inositol-P-ceramide D (C26) [Golgi] + diglyceride (1-18:0, 2-16:1) [Golgi membrane]
   Genes: KEI1 [YDR367W] and AUR1 [YKL004W]

774. 1-phosphatidyl-1D-myo-inositol (1-18:0, 2-16:1) transport, ER membrane-vacuolar membrane
   1-phosphatidyl-1D-myo-inositol (1-18:0, 2-16:1) [endoplasmic reticulum membrane] <=> 1-phosphatidyl-1D-myo-inositol (1-18:0, 2-16:1) [vacuolar membrane]

775. 1-phosphatidyl-1D-myo-inositol (1-18:0, 2-16:1) transport, ER membrane-cell envelope
   1-phosphatidyl-1D-myo-inositol (1-18:0, 2-16:1) [endoplasmic reticulum membrane] <=> 1-phosphatidyl-1D-myo-inositol (1-18:0, 2-16:1) [cell envelope]

776. 1-phosphatidyl-1D-myo-inositol (1-18:0, 2-16:1) transport, ER membrane-nucleus
   1-phosphatidyl-1D-myo-inositol (1-18:0, 2-16:1) [endoplasmic reticulum membrane] <=> 1-phosphatidyl-1D-myo-inositol (1-18:0, 2-16:1) [nucleus]

777. 1-phosphatidyl-1D-myo-inositol (1-18:1, 2-16:1) transport, cytoplasm-ER membrane
   1-phosphatidyl-1D-myo-inositol (1-18:1, 2-16:1) [cytoplasm] <=> 1-phosphatidyl-1D-myo-inositol (1-18:1, 2-16:1) [endoplasmic reticulum membrane]

778. 1-phosphatidyl-1D-myo-inositol (1-18:1, 2-16:1) transport, ER membrane-Golgi membrane
   1-phosphatidyl-1D-myo-inositol (1-18:1, 2-16:1) [endoplasmic reticulum membrane] <=> 1-phosphatidyl-1D-myo-inositol (1-18:1, 2-16:1) [Golgi membrane]

779. inositolphosphotransferase (PI (1-18:1, 2-16:1) MIPC-A (C24))
   mannosylinositol phosphorylceramide A (C24) [Golgi] + 1-phosphatidyl-1D-myo-inositol (1-18:1, 2-16:1) [Golgi membrane] => inositol phosphomannosylinositol phosphoceramide A (C24) [Golgi] + diglyceride (1-18:1, 2-16:1) [Golgi membrane]
   Genes: IPT1 [YDR072C]

780. inositolphosphotransferase (PI (1-18:1, 2-16:1) MIPC-A (C26))
   mannosylinositol phosphorylceramide A (C26) [Golgi] + 1-phosphatidyl-1D-myo-inositol (1-18:1, 2-16:1) [Golgi membrane] => inositol phosphomannosylinositol phosphoceramide A (C26) [Golgi] + diglyceride (1-18:1, 2-16:1) [Golgi membrane]
   Genes: IPT1 [YDR072C]

781. inositolphosphotransferase (PI (1-18:1, 2-16:1) MIPC-B' (C24))
   mannosylinositol phosphorylceramide B' (C24) [Golgi] + 1-phosphatidyl-1D-myo-inositol (1-18:1, 2-16:1) [Golgi membrane] => inositol phosphomannosylinositol phosphoceramide B' (C24) [Golgi] + diglyceride (1-18:1, 2-16:1) [Golgi membrane]
   Genes: IPT1 [YDR072C]

782. inositolphosphotransferase (PI (1-18:1, 2-16:1) MIPC-B' (C26))
   mannosylinositol phosphorylceramide B' (C26) [Golgi] + 1-phosphatidyl-1D-myo-inositol (1-18:1, 2-16:1) [Golgi membrane] => inositol phosphomannosylinositol phosphoceramide B' (C26) [Golgi] + diglyceride (1-18:1, 2-16:1) [Golgi membrane]
   Genes: IPT1 [YDR072C]

783. inositolphosphotransferase (PI (1-18:1, 2-16:1) MIPC-B (C24))
   mannosylinositol phosphorylceramide B (C24) [Golgi] + 1-phosphatidyl-1D-myo-inositol (1-18:1, 2-16:1) [Golgi membrane] => inositol phosphomannosylinositol phosphoceramide B (C24) [Golgi] + diglyceride (1-18:1, 2-16:1) [Golgi membrane]
   Genes: IPT1 [YDR072C]

784. inositolphosphotransferase (PI (1-18:1, 2-16:1) MIPC-B (C26))
   mannosylinositol phosphorylceramide B (C26) [Golgi] + 1-phosphatidyl-1D-myo-inositol (1-18:1, 2-16:1) [Golgi membrane] => inositol phosphomannosylinositol phosphoceramide B (C26) [Golgi] + diglyceride (1-18:1, 2-16:1) [Golgi membrane]
   Genes: IPT1 [YDR072C]

785. inositolphosphotransferase (PI (1-18:1, 2-16:1) MIPC-C (C24))
   mannosylinositol phosphorylceramide C (C24) [Golgi] + 1-phosphatidyl-1D-myo-inositol (1-18:1, 2-16:1) [Golgi membrane] => inositol phosphomannosylinositol phosphoceramide C (C24) [Golgi] + diglyceride (1-18:1, 2-16:1) [Golgi membrane]
   Genes: IPT1 [YDR072C]

786. inositolphosphotransferase (PI (1-18:1, 2-16:1) MIPC-C (C26))
   mannosylinositol phosphorylceramide C (C26) [Golgi] + 1-phosphatidyl-1D-myo-inositol (1-18:1, 2-16:1) [Golgi membrane] => inositol phosphomannosylinositol phosphoceramide C (C26) [Golgi] + diglyceride (1-18:1, 2-16:1) [Golgi membrane]
   Genes: IPT1 [YDR072C]

787. inositolphosphotransferase (PI (1-18:1, 2-16:1) MIPC-D (C24))
   mannosylinositol phosphorylceramide D (C24) [Golgi] + 1-phosphatidyl-1D-myo-inositol (1-18:1, 2-16:1) [Golgi membrane] => inositol phosphomannosylinositol phosphoceramide D (C24) [Golgi] + diglyceride (1-18:1, 2-16:1) [Golgi membrane]
   Genes: IPT1 [YDR072C]

788. inositolphosphotransferase (PI (1-18:1, 2-16:1) MIPC-D (C26))
   mannosylinositol phosphorylceramide D (C26) [Golgi] + 1-phosphatidyl-1D-myo-inositol (1-18:1, 2-16:1) [Golgi membrane] => inositol phosphomannosylinositol phosphoceramide D (C26) [Golgi] + diglyceride (1-18:1, 2-16:1) [Golgi membrane]
   Genes: IPT1 [YDR072C]

789. IPC synthase (PI (1-18:1, 2-16:1) ceramide-1 (C24))
   ceramide-1 (C24) [Golgi] + 1-phosphatidyl-1D-myo-inositol (1-18:1, 2-16:1) [Golgi membrane] => inositol-P-ceramide A (C24) [Golgi] + diglyceride (1-18:1, 2-16:1) [Golgi membrane]
   Genes: KEI1 [YDR367W] and AUR1 [YKL004W]

790. IPC synthase (PI (1-18:1, 2-16:1) ceramide-1 (C26))
   ceramide-1 (C26) [Golgi] + 1-phosphatidyl-1D-myo-inositol (1-18:1, 2-16:1) [Golgi membrane] => inositol-P-ceramide A (C26) [Golgi] + diglyceride (1-18:1, 2-16:1) [Golgi membrane]
   Genes: KEI1 [YDR367W] and AUR1 [YKL004W]

791. IPC synthase (PI (1-18:1, 2-16:1) ceramide-2 (C24))
   ceramide-2 (C24) [Golgi] + 1-phosphatidyl-1D-myo-inositol (1-18:1, 2-16:1) [Golgi membrane] => inositol-P-ceramide B (C24) [Golgi] + diglyceride (1-18:1, 2-16:1) [Golgi membrane]
   Genes: KEI1 [YDR367W] and AUR1 [YKL004W]

792. IPC synthase (PI (1-18:1, 2-16:1) ceramide-2 (C26))
   ceramide-2 (C26) [Golgi] + 1-phosphatidyl-1D-myo-inositol (1-18:1, 2-16:1) [Golgi membrane] => inositol-P-ceramide B (C26) [Golgi] + diglyceride (1-18:1, 2-16:1) [Golgi membrane]
   Genes: KEI1 [YDR367W] and AUR1 [YKL004W]

793. IPC synthase (PI (1-18:1, 2-16:1) ceramide-4 (C24))
   ceramide-4 (C24) [Golgi] + 1-phosphatidyl-1D-myo-inositol (1-18:1, 2-16:1) [Golgi membrane] => inositol-P-ceramide D (C24) [Golgi] + diglyceride (1-18:1, 2-16:1) [Golgi membrane]
   Genes: KEI1 [YDR367W] and AUR1 [YKL004W]

794. IPC synthase (PI (1-18:1, 2-16:1) ceramide-4 (C26))
   ceramide-4 (C26) [Golgi] + 1-phosphatidyl-1D-myo-inositol (1-18:1, 2-16:1) [Golgi membrane] => inositol-P-ceramide D (C26) [Golgi] + diglyceride (1-18:1, 2-16:1) [Golgi membrane]
   Genes: KEI1 [YDR367W] and AUR1 [YKL004W]

795. 1-phosphatidyl-1D-myo-inositol (1-18:1, 2-16:1) transport, ER membrane-vacuolar membrane
   1-phosphatidyl-1D-myo-inositol (1-18:1, 2-16:1) [endoplasmic reticulum membrane] <=> 1-phosphatidyl-1D-myo-inositol (1-18:1, 2-16:1) [vacuolar membrane]

796. 1-phosphatidyl-1D-myo-inositol (1-18:1, 2-16:1) transport, ER membrane-cell envelope
   1-phosphatidyl-1D-myo-inositol (1-18:1, 2-16:1) [endoplasmic reticulum membrane] <=> 1-phosphatidyl-1D-myo-inositol (1-18:1, 2-16:1) [cell envelope]

797. 1-phosphatidyl-1D-myo-inositol (1-18:1, 2-16:1) transport, ER membrane-nucleus
   1-phosphatidyl-1D-myo-inositol (1-18:1, 2-16:1) [endoplasmic reticulum membrane] <=> 1-phosphatidyl-1D-myo-inositol (1-18:1, 2-16:1) [nucleus]

798. 1-phosphatidyl-1D-myo-inositol (1-16:0, 2-18:1) transport, cytoplasm-ER membrane
   1-phosphatidyl-1D-myo-inositol (1-16:0, 2-18:1) [cytoplasm] <=> 1-phosphatidyl-1D-myo-inositol (1-16:0, 2-18:1) [endoplasmic reticulum membrane]

799. 1-phosphatidyl-1D-myo-inositol (1-16:0, 2-18:1) transport, ER membrane-Golgi membrane
   1-phosphatidyl-1D-myo-inositol (1-16:0, 2-18:1) [endoplasmic reticulum membrane] <=> 1-phosphatidyl-1D-myo-inositol (1-16:0, 2-18:1) [Golgi membrane]

800. inositolphosphotransferase (PI (1-16:0, 2-18:1) MIPC-A (C24))
   mannosylinositol phosphorylceramide A (C24) [Golgi] + 1-phosphatidyl-1D-myo-inositol (1-16:0, 2-18:1) [Golgi membrane] => inositol phosphomannosylinositol phosphoceramide A (C24) [Golgi] + diglyceride (1-16:0, 2-18:1) [Golgi membrane]
   Genes: IPT1 [YDR072C]

801. inositolphosphotransferase (PI (1-16:0, 2-18:1) MIPC-A (C26))
   mannosylinositol phosphorylceramide A (C26) [Golgi] + 1-phosphatidyl-1D-myo-inositol (1-16:0, 2-18:1) [Golgi membrane] => inositol phosphomannosylinositol phosphoceramide A (C26) [Golgi] + diglyceride (1-16:0, 2-18:1) [Golgi membrane]
   Genes: IPT1 [YDR072C]

802. inositolphosphotransferase (PI (1-16:0, 2-18:1) MIPC-B' (C24))
   mannosylinositol phosphorylceramide B' (C24) [Golgi] + 1-phosphatidyl-1D-myo-inositol (1-16:0, 2-18:1) [Golgi membrane] => inositol phosphomannosylinositol phosphoceramide B' (C24) [Golgi] + diglyceride (1-16:0, 2-18:1) [Golgi membrane]
   Genes: IPT1 [YDR072C]

803. inositolphosphotransferase (PI (1-16:0, 2-18:1) MIPC-B' (C26))
   mannosylinositol phosphorylceramide B' (C26) [Golgi] + 1-phosphatidyl-1D-myo-inositol (1-16:0, 2-18:1) [Golgi membrane] => inositol phosphomannosylinositol phosphoceramide B' (C26) [Golgi] + diglyceride (1-16:0, 2-18:1) [Golgi membrane]
   Genes: IPT1 [YDR072C]

804. inositolphosphotransferase (PI (1-16:0, 2-18:1) MIPC-B (C24))
   mannosylinositol phosphorylceramide B (C24) [Golgi] + 1-phosphatidyl-1D-myo-inositol (1-16:0, 2-18:1) [Golgi membrane] => inositol phosphomannosylinositol phosphoceramide B (C24) [Golgi] + diglyceride (1-16:0, 2-18:1) [Golgi membrane]
   Genes: IPT1 [YDR072C]

805. inositolphosphotransferase (PI (1-16:0, 2-18:1) MIPC-B (C26))
   mannosylinositol phosphorylceramide B (C26) [Golgi] + 1-phosphatidyl-1D-myo-inositol (1-16:0, 2-18:1) [Golgi membrane] => inositol phosphomannosylinositol phosphoceramide B (C26) [Golgi] + diglyceride (1-16:0, 2-18:1) [Golgi membrane]
   Genes: IPT1 [YDR072C]

806. inositolphosphotransferase (PI (1-16:0, 2-18:1) MIPC-C (C24))
   mannosylinositol phosphorylceramide C (C24) [Golgi] + 1-phosphatidyl-1D-myo-inositol (1-16:0, 2-18:1) [Golgi membrane] => inositol phosphomannosylinositol phosphoceramide C (C24) [Golgi] + diglyceride (1-16:0, 2-18:1) [Golgi membrane]
   Genes: IPT1 [YDR072C]

807. inositolphosphotransferase (PI (1-16:0, 2-18:1) MIPC-C (C26))
   mannosylinositol phosphorylceramide C (C26) [Golgi] + 1-phosphatidyl-1D-myo-inositol (1-16:0, 2-18:1) [Golgi membrane] => inositol phosphomannosylinositol phosphoceramide C (C26) [Golgi] + diglyceride (1-16:0, 2-18:1) [Golgi membrane]
   Genes: IPT1 [YDR072C]

808. inositolphosphotransferase (PI (1-16:0, 2-18:1) MIPC-D (C24))
   mannosylinositol phosphorylceramide D (C24) [Golgi] + 1-phosphatidyl-1D-myo-inositol (1-16:0, 2-18:1) [Golgi membrane] => inositol phosphomannosylinositol phosphoceramide D (C24) [Golgi] + diglyceride (1-16:0, 2-18:1) [Golgi membrane]
   Genes: IPT1 [YDR072C]

809. inositolphosphotransferase (PI (1-16:0, 2-18:1) MIPC-D (C26))
   mannosylinositol phosphorylceramide D (C26) [Golgi] + 1-phosphatidyl-1D-myo-inositol (1-16:0, 2-18:1) [Golgi membrane] => inositol phosphomannosylinositol phosphoceramide D (C26) [Golgi] + diglyceride (1-16:0, 2-18:1) [Golgi membrane]
   Genes: IPT1 [YDR072C]

810. IPC synthase (PI (1-16:0, 2-18:1) ceramide-1 (C24))
   ceramide-1 (C24) [Golgi] + 1-phosphatidyl-1D-myo-inositol (1-16:0, 2-18:1) [Golgi membrane] => inositol-P-ceramide A (C24) [Golgi] + diglyceride (1-16:0, 2-18:1) [Golgi membrane]
   Genes: KEI1 [YDR367W] and AUR1 [YKL004W]

811. IPC synthase (PI (1-16:0, 2-18:1) ceramide-1 (C26))
   ceramide-1 (C26) [Golgi] + 1-phosphatidyl-1D-myo-inositol (1-16:0, 2-18:1) [Golgi membrane] => inositol-P-ceramide A (C26) [Golgi] + diglyceride (1-16:0, 2-18:1) [Golgi membrane]
   Genes: KEI1 [YDR367W] and AUR1 [YKL004W]

812. IPC synthase (PI (1-16:0, 2-18:1) ceramide-2 (C24))
   ceramide-2 (C24) [Golgi] + 1-phosphatidyl-1D-myo-inositol (1-16:0, 2-18:1) [Golgi membrane] => inositol-P-ceramide B (C24) [Golgi] + diglyceride (1-16:0, 2-18:1) [Golgi membrane]
   Genes: KEI1 [YDR367W] and AUR1 [YKL004W]

813. IPC synthase (PI (1-16:0, 2-18:1) ceramide-2 (C26))
   ceramide-2 (C26) [Golgi] + 1-phosphatidyl-1D-myo-inositol (1-16:0, 2-18:1) [Golgi membrane] => inositol-P-ceramide B (C26) [Golgi] + diglyceride (1-16:0, 2-18:1) [Golgi membrane]
   Genes: KEI1 [YDR367W] and AUR1 [YKL004W]

814. IPC synthase (PI (1-16:0, 2-18:1) ceramide-4 (C24))
   ceramide-4 (C24) [Golgi] + 1-phosphatidyl-1D-myo-inositol (1-16:0, 2-18:1) [Golgi membrane] => inositol-P-ceramide D (C24) [Golgi] + diglyceride (1-16:0, 2-18:1) [Golgi membrane]
   Genes: KEI1 [YDR367W] and AUR1 [YKL004W]

815. IPC synthase (PI (1-16:0, 2-18:1) ceramide-4 (C26))
   ceramide-4 (C26) [Golgi] + 1-phosphatidyl-1D-myo-inositol (1-16:0, 2-18:1) [Golgi membrane] => inositol-P-ceramide D (C26) [Golgi] + diglyceride (1-16:0, 2-18:1) [Golgi membrane]
   Genes: KEI1 [YDR367W] and AUR1 [YKL004W]

816. 1-phosphatidyl-1D-myo-inositol (1-16:0, 2-18:1) transport, ER membrane-vacuolar membrane
   1-phosphatidyl-1D-myo-inositol (1-16:0, 2-18:1) [endoplasmic reticulum membrane] <=> 1-phosphatidyl-1D-myo-inositol (1-16:0, 2-18:1) [vacuolar membrane]

817. 1-phosphatidyl-1D-myo-inositol (1-16:0, 2-18:1) transport, ER membrane-cell envelope
   1-phosphatidyl-1D-myo-inositol (1-16:0, 2-18:1) [endoplasmic reticulum membrane] <=> 1-phosphatidyl-1D-myo-inositol (1-16:0, 2-18:1) [cell envelope]

818. 1-phosphatidyl-1D-myo-inositol (1-16:0, 2-18:1) transport, ER membrane-nucleus
   1-phosphatidyl-1D-myo-inositol (1-16:0, 2-18:1) [endoplasmic reticulum membrane] <=> 1-phosphatidyl-1D-myo-inositol (1-16:0, 2-18:1) [nucleus]

819. 1-phosphatidyl-1D-myo-inositol (1-16:1, 2-18:1) transport, cytoplasm-ER membrane
   1-phosphatidyl-1D-myo-inositol (1-16:1, 2-18:1) [cytoplasm] <=> 1-phosphatidyl-1D-myo-inositol (1-16:1, 2-18:1) [endoplasmic reticulum membrane]

820. 1-phosphatidyl-1D-myo-inositol (1-16:1, 2-18:1) transport, ER membrane-Golgi membrane
   1-phosphatidyl-1D-myo-inositol (1-16:1, 2-18:1) [endoplasmic reticulum membrane] <=> 1-phosphatidyl-1D-myo-inositol (1-16:1, 2-18:1) [Golgi membrane]

821. inositolphosphotransferase (PI (1-16:1, 2-18:1) MIPC-A (C24))
   mannosylinositol phosphorylceramide A (C24) [Golgi] + 1-phosphatidyl-1D-myo-inositol (1-16:1, 2-18:1) [Golgi membrane] => inositol phosphomannosylinositol phosphoceramide A (C24) [Golgi] + diglyceride (1-16:1, 2-18:1) [Golgi membrane]
   Genes: IPT1 [YDR072C]

822. inositolphosphotransferase (PI (1-16:1, 2-18:1) MIPC-A (C26))
   mannosylinositol phosphorylceramide A (C26) [Golgi] + 1-phosphatidyl-1D-myo-inositol (1-16:1, 2-18:1) [Golgi membrane] => inositol phosphomannosylinositol phosphoceramide A (C26) [Golgi] + diglyceride (1-16:1, 2-18:1) [Golgi membrane]
   Genes: IPT1 [YDR072C]

823. inositolphosphotransferase (PI (1-16:1, 2-18:1) MIPC-B' (C24))
   mannosylinositol phosphorylceramide B' (C24) [Golgi] + 1-phosphatidyl-1D-myo-inositol (1-16:1, 2-18:1) [Golgi membrane] => inositol phosphomannosylinositol phosphoceramide B' (C24) [Golgi] + diglyceride (1-16:1, 2-18:1) [Golgi membrane]
   Genes: IPT1 [YDR072C]

824. inositolphosphotransferase (PI (1-16:1, 2-18:1) MIPC-B' (C26))
   mannosylinositol phosphorylceramide B' (C26) [Golgi] + 1-phosphatidyl-1D-myo-inositol (1-16:1, 2-18:1) [Golgi membrane] => inositol phosphomannosylinositol phosphoceramide B' (C26) [Golgi] + diglyceride (1-16:1, 2-18:1) [Golgi membrane]
   Genes: IPT1 [YDR072C]

825. inositolphosphotransferase (PI (1-16:1, 2-18:1) MIPC-B (C24))
   mannosylinositol phosphorylceramide B (C24) [Golgi] + 1-phosphatidyl-1D-myo-inositol (1-16:1, 2-18:1) [Golgi membrane] => inositol phosphomannosylinositol phosphoceramide B (C24) [Golgi] + diglyceride (1-16:1, 2-18:1) [Golgi membrane]
   Genes: IPT1 [YDR072C]

826. inositolphosphotransferase (PI (1-16:1, 2-18:1) MIPC-B (C26))
   mannosylinositol phosphorylceramide B (C26) [Golgi] + 1-phosphatidyl-1D-myo-inositol (1-16:1, 2-18:1) [Golgi membrane] => inositol phosphomannosylinositol phosphoceramide B (C26) [Golgi] + diglyceride (1-16:1, 2-18:1) [Golgi membrane]
   Genes: IPT1 [YDR072C]

827. inositolphosphotransferase (PI (1-16:1, 2-18:1) MIPC-C (C24))
   mannosylinositol phosphorylceramide C (C24) [Golgi] + 1-phosphatidyl-1D-myo-inositol (1-16:1, 2-18:1) [Golgi membrane] => inositol phosphomannosylinositol phosphoceramide C (C24) [Golgi] + diglyceride (1-16:1, 2-18:1) [Golgi membrane]
   Genes: IPT1 [YDR072C]

828. inositolphosphotransferase (PI (1-16:1, 2-18:1) MIPC-C (C26))
   mannosylinositol phosphorylceramide C (C26) [Golgi] + 1-phosphatidyl-1D-myo-inositol (1-16:1, 2-18:1) [Golgi membrane] => inositol phosphomannosylinositol phosphoceramide C (C26) [Golgi] + diglyceride (1-16:1, 2-18:1) [Golgi membrane]
   Genes: IPT1 [YDR072C]

829. inositolphosphotransferase (PI (1-16:1, 2-18:1) MIPC-D (C24))
   mannosylinositol phosphorylceramide D (C24) [Golgi] + 1-phosphatidyl-1D-myo-inositol (1-16:1, 2-18:1) [Golgi membrane] => inositol phosphomannosylinositol phosphoceramide D (C24) [Golgi] + diglyceride (1-16:1, 2-18:1) [Golgi membrane]
   Genes: IPT1 [YDR072C]

830. inositolphosphotransferase (PI (1-16:1, 2-18:1) MIPC-D (C26))
   mannosylinositol phosphorylceramide D (C26) [Golgi] + 1-phosphatidyl-1D-myo-inositol (1-16:1, 2-18:1) [Golgi membrane] => inositol phosphomannosylinositol phosphoceramide D (C26) [Golgi] + diglyceride (1-16:1, 2-18:1) [Golgi membrane]
   Genes: IPT1 [YDR072C]

831. IPC synthase (PI (1-16:1, 2-18:1) ceramide-1 (C24))
   ceramide-1 (C24) [Golgi] + 1-phosphatidyl-1D-myo-inositol (1-16:1, 2-18:1) [Golgi membrane] => inositol-P-ceramide A (C24) [Golgi] + diglyceride (1-16:1, 2-18:1) [Golgi membrane]
   Genes: KEI1 [YDR367W] and AUR1 [YKL004W]

832. IPC synthase (PI (1-16:1, 2-18:1) ceramide-1 (C26))
   ceramide-1 (C26) [Golgi] + 1-phosphatidyl-1D-myo-inositol (1-16:1, 2-18:1) [Golgi membrane] => inositol-P-ceramide A (C26) [Golgi] + diglyceride (1-16:1, 2-18:1) [Golgi membrane]
   Genes: KEI1 [YDR367W] and AUR1 [YKL004W]

833. IPC synthase (PI (1-16:1, 2-18:1) ceramide-2 (C24))
   ceramide-2 (C24) [Golgi] + 1-phosphatidyl-1D-myo-inositol (1-16:1, 2-18:1) [Golgi membrane] => inositol-P-ceramide B (C24) [Golgi] + diglyceride (1-16:1, 2-18:1) [Golgi membrane]
   Genes: KEI1 [YDR367W] and AUR1 [YKL004W]

834. IPC synthase (PI (1-16:1, 2-18:1) ceramide-2 (C26))
   ceramide-2 (C26) [Golgi] + 1-phosphatidyl-1D-myo-inositol (1-16:1, 2-18:1) [Golgi membrane] => inositol-P-ceramide B (C26) [Golgi] + diglyceride (1-16:1, 2-18:1) [Golgi membrane]
   Genes: KEI1 [YDR367W] and AUR1 [YKL004W]

835. IPC synthase (PI (1-16:1, 2-18:1) ceramide-4 (C24))
   ceramide-4 (C24) [Golgi] + 1-phosphatidyl-1D-myo-inositol (1-16:1, 2-18:1) [Golgi membrane] => inositol-P-ceramide D (C24) [Golgi] + diglyceride (1-16:1, 2-18:1) [Golgi membrane]
   Genes: KEI1 [YDR367W] and AUR1 [YKL004W]

836. IPC synthase (PI (1-16:1, 2-18:1) ceramide-4 (C26))
   ceramide-4 (C26) [Golgi] + 1-phosphatidyl-1D-myo-inositol (1-16:1, 2-18:1) [Golgi membrane] => inositol-P-ceramide D (C26) [Golgi] + diglyceride (1-16:1, 2-18:1) [Golgi membrane]
   Genes: KEI1 [YDR367W] and AUR1 [YKL004W]

837. 1-phosphatidyl-1D-myo-inositol (1-16:1, 2-18:1) transport, ER membrane-vacuolar membrane
   1-phosphatidyl-1D-myo-inositol (1-16:1, 2-18:1) [endoplasmic reticulum membrane] <=> 1-phosphatidyl-1D-myo-inositol (1-16:1, 2-18:1) [vacuolar membrane]

838. 1-phosphatidyl-1D-myo-inositol (1-16:1, 2-18:1) transport, ER membrane-cell envelope
   1-phosphatidyl-1D-myo-inositol (1-16:1, 2-18:1) [endoplasmic reticulum membrane] <=> 1-phosphatidyl-1D-myo-inositol (1-16:1, 2-18:1) [cell envelope]

839. 1-phosphatidyl-1D-myo-inositol (1-16:1, 2-18:1) transport, ER membrane-nucleus
   1-phosphatidyl-1D-myo-inositol (1-16:1, 2-18:1) [endoplasmic reticulum membrane] <=> 1-phosphatidyl-1D-myo-inositol (1-16:1, 2-18:1) [nucleus]

840. 1-phosphatidyl-1D-myo-inositol (1-18:0, 2-18:1) transport, cytoplasm-ER membrane
   1-phosphatidyl-1D-myo-inositol (1-18:0, 2-18:1) [cytoplasm] <=> 1-phosphatidyl-1D-myo-inositol (1-18:0, 2-18:1) [endoplasmic reticulum membrane]

841. 1-phosphatidyl-1D-myo-inositol (1-18:0, 2-18:1) transport, ER membrane-Golgi membrane
   1-phosphatidyl-1D-myo-inositol (1-18:0, 2-18:1) [endoplasmic reticulum membrane] <=> 1-phosphatidyl-1D-myo-inositol (1-18:0, 2-18:1) [Golgi membrane]

842. inositolphosphotransferase (PI (1-18:0, 2-18:1) MIPC-A (C24))
   mannosylinositol phosphorylceramide A (C24) [Golgi] + 1-phosphatidyl-1D-myo-inositol (1-18:0, 2-18:1) [Golgi membrane] => inositol phosphomannosylinositol phosphoceramide A (C24) [Golgi] + diglyceride (1-18:0, 2-18:1) [Golgi membrane]
   Genes: IPT1 [YDR072C]

843. inositolphosphotransferase (PI (1-18:0, 2-18:1) MIPC-A (C26))
   mannosylinositol phosphorylceramide A (C26) [Golgi] + 1-phosphatidyl-1D-myo-inositol (1-18:0, 2-18:1) [Golgi membrane] => inositol phosphomannosylinositol phosphoceramide A (C26) [Golgi] + diglyceride (1-18:0, 2-18:1) [Golgi membrane]
   Genes: IPT1 [YDR072C]

844. inositolphosphotransferase (PI (1-18:0, 2-18:1) MIPC-B' (C24))
   mannosylinositol phosphorylceramide B' (C24) [Golgi] + 1-phosphatidyl-1D-myo-inositol (1-18:0, 2-18:1) [Golgi membrane] => inositol phosphomannosylinositol phosphoceramide B' (C24) [Golgi] + diglyceride (1-18:0, 2-18:1) [Golgi membrane]
   Genes: IPT1 [YDR072C]

845. inositolphosphotransferase (PI (1-18:0, 2-18:1) MIPC-B' (C26))
   mannosylinositol phosphorylceramide B' (C26) [Golgi] + 1-phosphatidyl-1D-myo-inositol (1-18:0, 2-18:1) [Golgi membrane] => inositol phosphomannosylinositol phosphoceramide B' (C26) [Golgi] + diglyceride (1-18:0, 2-18:1) [Golgi membrane]
   Genes: IPT1 [YDR072C]

846. inositolphosphotransferase (PI (1-18:0, 2-18:1) MIPC-B (C24))
   mannosylinositol phosphorylceramide B (C24) [Golgi] + 1-phosphatidyl-1D-myo-inositol (1-18:0, 2-18:1) [Golgi membrane] => inositol phosphomannosylinositol phosphoceramide B (C24) [Golgi] + diglyceride (1-18:0, 2-18:1) [Golgi membrane]
   Genes: IPT1 [YDR072C]

847. inositolphosphotransferase (PI (1-18:0, 2-18:1) MIPC-B (C26))
   mannosylinositol phosphorylceramide B (C26) [Golgi] + 1-phosphatidyl-1D-myo-inositol (1-18:0, 2-18:1) [Golgi membrane] => inositol phosphomannosylinositol phosphoceramide B (C26) [Golgi] + diglyceride (1-18:0, 2-18:1) [Golgi membrane]
   Genes: IPT1 [YDR072C]

848. inositolphosphotransferase (PI (1-18:0, 2-18:1) MIPC-C (C24))
   mannosylinositol phosphorylceramide C (C24) [Golgi] + 1-phosphatidyl-1D-myo-inositol (1-18:0, 2-18:1) [Golgi membrane] => inositol phosphomannosylinositol phosphoceramide C (C24) [Golgi] + diglyceride (1-18:0, 2-18:1) [Golgi membrane]
   Genes: IPT1 [YDR072C]

849. inositolphosphotransferase (PI (1-18:0, 2-18:1) MIPC-C (C26))
   mannosylinositol phosphorylceramide C (C26) [Golgi] + 1-phosphatidyl-1D-myo-inositol (1-18:0, 2-18:1) [Golgi membrane] => inositol phosphomannosylinositol phosphoceramide C (C26) [Golgi] + diglyceride (1-18:0, 2-18:1) [Golgi membrane]
   Genes: IPT1 [YDR072C]

850. inositolphosphotransferase (PI (1-18:0, 2-18:1) MIPC-D (C24))
   mannosylinositol phosphorylceramide D (C24) [Golgi] + 1-phosphatidyl-1D-myo-inositol (1-18:0, 2-18:1) [Golgi membrane] => inositol phosphomannosylinositol phosphoceramide D (C24) [Golgi] + diglyceride (1-18:0, 2-18:1) [Golgi membrane]
   Genes: IPT1 [YDR072C]

851. inositolphosphotransferase (PI (1-18:0, 2-18:1) MIPC-D (C26))
   mannosylinositol phosphorylceramide D (C26) [Golgi] + 1-phosphatidyl-1D-myo-inositol (1-18:0, 2-18:1) [Golgi membrane] => inositol phosphomannosylinositol phosphoceramide D (C26) [Golgi] + diglyceride (1-18:0, 2-18:1) [Golgi membrane]
   Genes: IPT1 [YDR072C]

852. IPC synthase (PI (1-18:0, 2-18:1) ceramide-1 (C24))
   ceramide-1 (C24) [Golgi] + 1-phosphatidyl-1D-myo-inositol (1-18:0, 2-18:1) [Golgi membrane] => inositol-P-ceramide A (C24) [Golgi] + diglyceride (1-18:0, 2-18:1) [Golgi membrane]
   Genes: KEI1 [YDR367W] and AUR1 [YKL004W]

853. IPC synthase (PI (1-18:0, 2-18:1) ceramide-1 (C26))
   ceramide-1 (C26) [Golgi] + 1-phosphatidyl-1D-myo-inositol (1-18:0, 2-18:1) [Golgi membrane] => inositol-P-ceramide A (C26) [Golgi] + diglyceride (1-18:0, 2-18:1) [Golgi membrane]
   Genes: KEI1 [YDR367W] and AUR1 [YKL004W]

854. IPC synthase (PI (1-18:0, 2-18:1) ceramide-2 (C24))
   ceramide-2 (C24) [Golgi] + 1-phosphatidyl-1D-myo-inositol (1-18:0, 2-18:1) [Golgi membrane] => inositol-P-ceramide B (C24) [Golgi] + diglyceride (1-18:0, 2-18:1) [Golgi membrane]
   Genes: KEI1 [YDR367W] and AUR1 [YKL004W]

855. IPC synthase (PI (1-18:0, 2-18:1) ceramide-2 (C26))
   ceramide-2 (C26) [Golgi] + 1-phosphatidyl-1D-myo-inositol (1-18:0, 2-18:1) [Golgi membrane] => inositol-P-ceramide B (C26) [Golgi] + diglyceride (1-18:0, 2-18:1) [Golgi membrane]
   Genes: KEI1 [YDR367W] and AUR1 [YKL004W]

856. IPC synthase (PI (1-18:0, 2-18:1) ceramide-4 (C24))
   ceramide-4 (C24) [Golgi] + 1-phosphatidyl-1D-myo-inositol (1-18:0, 2-18:1) [Golgi membrane] => inositol-P-ceramide D (C24) [Golgi] + diglyceride (1-18:0, 2-18:1) [Golgi membrane]
   Genes: KEI1 [YDR367W] and AUR1 [YKL004W]

857. IPC synthase (PI (1-18:0, 2-18:1) ceramide-4 (C26))
   ceramide-4 (C26) [Golgi] + 1-phosphatidyl-1D-myo-inositol (1-18:0, 2-18:1) [Golgi membrane] => inositol-P-ceramide D (C26) [Golgi] + diglyceride (1-18:0, 2-18:1) [Golgi membrane]
   Genes: KEI1 [YDR367W] and AUR1 [YKL004W]

858. 1-phosphatidyl-1D-myo-inositol (1-18:0, 2-18:1) transport, ER membrane-vacuolar membrane
   1-phosphatidyl-1D-myo-inositol (1-18:0, 2-18:1) [endoplasmic reticulum membrane] <=> 1-phosphatidyl-1D-myo-inositol (1-18:0, 2-18:1) [vacuolar membrane]

859. 1-phosphatidyl-1D-myo-inositol (1-18:0, 2-18:1) transport, ER membrane-cell envelope
   1-phosphatidyl-1D-myo-inositol (1-18:0, 2-18:1) [endoplasmic reticulum membrane] <=> 1-phosphatidyl-1D-myo-inositol (1-18:0, 2-18:1) [cell envelope]

860. 1-phosphatidyl-1D-myo-inositol (1-18:0, 2-18:1) transport, ER membrane-nucleus
   1-phosphatidyl-1D-myo-inositol (1-18:0, 2-18:1) [endoplasmic reticulum membrane] <=> 1-phosphatidyl-1D-myo-inositol (1-18:0, 2-18:1) [nucleus]

861. 1-phosphatidyl-1D-myo-inositol (1-18:1, 2-18:1) transport, cytoplasm-ER membrane
   1-phosphatidyl-1D-myo-inositol (1-18:1, 2-18:1) [cytoplasm] <=> 1-phosphatidyl-1D-myo-inositol (1-18:1, 2-18:1) [endoplasmic reticulum membrane]

862. 1-phosphatidyl-1D-myo-inositol (1-18:1, 2-18:1) transport, ER membrane-Golgi membrane
   1-phosphatidyl-1D-myo-inositol (1-18:1, 2-18:1) [endoplasmic reticulum membrane] <=> 1-phosphatidyl-1D-myo-inositol (1-18:1, 2-18:1) [Golgi membrane]

863. inositolphosphotransferase (PI (1-18:1, 2-18:1) MIPC-A (C24))
   mannosylinositol phosphorylceramide A (C24) [Golgi] + 1-phosphatidyl-1D-myo-inositol (1-18:1, 2-18:1) [Golgi membrane] => inositol phosphomannosylinositol phosphoceramide A (C24) [Golgi] + diglyceride (1-18:1, 2-18:1) [Golgi membrane]
   Genes: IPT1 [YDR072C]

864. inositolphosphotransferase (PI (1-18:1, 2-18:1) MIPC-A (C26))
   mannosylinositol phosphorylceramide A (C26) [Golgi] + 1-phosphatidyl-1D-myo-inositol (1-18:1, 2-18:1) [Golgi membrane] => inositol phosphomannosylinositol phosphoceramide A (C26) [Golgi] + diglyceride (1-18:1, 2-18:1) [Golgi membrane]
   Genes: IPT1 [YDR072C]

865. inositolphosphotransferase (PI (1-18:1, 2-18:1) MIPC-B' (C24))
   mannosylinositol phosphorylceramide B' (C24) [Golgi] + 1-phosphatidyl-1D-myo-inositol (1-18:1, 2-18:1) [Golgi membrane] => inositol phosphomannosylinositol phosphoceramide B' (C24) [Golgi] + diglyceride (1-18:1, 2-18:1) [Golgi membrane]
   Genes: IPT1 [YDR072C]

866. inositolphosphotransferase (PI (1-18:1, 2-18:1) MIPC-B' (C26))
   mannosylinositol phosphorylceramide B' (C26) [Golgi] + 1-phosphatidyl-1D-myo-inositol (1-18:1, 2-18:1) [Golgi membrane] => inositol phosphomannosylinositol phosphoceramide B' (C26) [Golgi] + diglyceride (1-18:1, 2-18:1) [Golgi membrane]
   Genes: IPT1 [YDR072C]

867. inositolphosphotransferase (PI (1-18:1, 2-18:1) MIPC-B (C24))
   mannosylinositol phosphorylceramide B (C24) [Golgi] + 1-phosphatidyl-1D-myo-inositol (1-18:1, 2-18:1) [Golgi membrane] => inositol phosphomannosylinositol phosphoceramide B (C24) [Golgi] + diglyceride (1-18:1, 2-18:1) [Golgi membrane]
   Genes: IPT1 [YDR072C]

868. inositolphosphotransferase (PI (1-18:1, 2-18:1) MIPC-B (C26))
   mannosylinositol phosphorylceramide B (C26) [Golgi] + 1-phosphatidyl-1D-myo-inositol (1-18:1, 2-18:1) [Golgi membrane] => inositol phosphomannosylinositol phosphoceramide B (C26) [Golgi] + diglyceride (1-18:1, 2-18:1) [Golgi membrane]
   Genes: IPT1 [YDR072C]

869. inositolphosphotransferase (PI (1-18:1, 2-18:1) MIPC-C (C24))
   mannosylinositol phosphorylceramide C (C24) [Golgi] + 1-phosphatidyl-1D-myo-inositol (1-18:1, 2-18:1) [Golgi membrane] => inositol phosphomannosylinositol phosphoceramide C (C24) [Golgi] + diglyceride (1-18:1, 2-18:1) [Golgi membrane]
   Genes: IPT1 [YDR072C]

870. inositolphosphotransferase (PI (1-18:1, 2-18:1) MIPC-C (C26))
   mannosylinositol phosphorylceramide C (C26) [Golgi] + 1-phosphatidyl-1D-myo-inositol (1-18:1, 2-18:1) [Golgi membrane] => inositol phosphomannosylinositol phosphoceramide C (C26) [Golgi] + diglyceride (1-18:1, 2-18:1) [Golgi membrane]
   Genes: IPT1 [YDR072C]

871. inositolphosphotransferase (PI (1-18:1, 2-18:1) MIPC-D (C24))
   mannosylinositol phosphorylceramide D (C24) [Golgi] + 1-phosphatidyl-1D-myo-inositol (1-18:1, 2-18:1) [Golgi membrane] => inositol phosphomannosylinositol phosphoceramide D (C24) [Golgi] + diglyceride (1-18:1, 2-18:1) [Golgi membrane]
   Genes: IPT1 [YDR072C]

872. inositolphosphotransferase (PI (1-18:1, 2-18:1) MIPC-D (C26))
   mannosylinositol phosphorylceramide D (C26) [Golgi] + 1-phosphatidyl-1D-myo-inositol (1-18:1, 2-18:1) [Golgi membrane] => inositol phosphomannosylinositol phosphoceramide D (C26) [Golgi] + diglyceride (1-18:1, 2-18:1) [Golgi membrane]
   Genes: IPT1 [YDR072C]

873. IPC synthase (PI (1-18:1, 2-18:1) ceramide-1 (C24))
   ceramide-1 (C24) [Golgi] + 1-phosphatidyl-1D-myo-inositol (1-18:1, 2-18:1) [Golgi membrane] => inositol-P-ceramide A (C24) [Golgi] + diglyceride (1-18:1, 2-18:1) [Golgi membrane]
   Genes: KEI1 [YDR367W] and AUR1 [YKL004W]

874. IPC synthase (PI (1-18:1, 2-18:1) ceramide-1 (C26))
   ceramide-1 (C26) [Golgi] + 1-phosphatidyl-1D-myo-inositol (1-18:1, 2-18:1) [Golgi membrane] => inositol-P-ceramide A (C26) [Golgi] + diglyceride (1-18:1, 2-18:1) [Golgi membrane]
   Genes: KEI1 [YDR367W] and AUR1 [YKL004W]

875. IPC synthase (PI (1-18:1, 2-18:1) ceramide-2 (C24))
   ceramide-2 (C24) [Golgi] + 1-phosphatidyl-1D-myo-inositol (1-18:1, 2-18:1) [Golgi membrane] => inositol-P-ceramide B (C24) [Golgi] + diglyceride (1-18:1, 2-18:1) [Golgi membrane]
   Genes: KEI1 [YDR367W] and AUR1 [YKL004W]

876. IPC synthase (PI (1-18:1, 2-18:1) ceramide-2 (C26))
   ceramide-2 (C26) [Golgi] + 1-phosphatidyl-1D-myo-inositol (1-18:1, 2-18:1) [Golgi membrane] => inositol-P-ceramide B (C26) [Golgi] + diglyceride (1-18:1, 2-18:1) [Golgi membrane]
   Genes: KEI1 [YDR367W] and AUR1 [YKL004W]

877. IPC synthase (PI (1-18:1, 2-18:1) ceramide-4 (C24))
   ceramide-4 (C24) [Golgi] + 1-phosphatidyl-1D-myo-inositol (1-18:1, 2-18:1) [Golgi membrane] => inositol-P-ceramide D (C24) [Golgi] + diglyceride (1-18:1, 2-18:1) [Golgi membrane]
   Genes: KEI1 [YDR367W] and AUR1 [YKL004W]

878. IPC synthase (PI (1-18:1, 2-18:1) ceramide-4 (C26))
   ceramide-4 (C26) [Golgi] + 1-phosphatidyl-1D-myo-inositol (1-18:1, 2-18:1) [Golgi membrane] => inositol-P-ceramide D (C26) [Golgi] + diglyceride (1-18:1, 2-18:1) [Golgi membrane]
   Genes: KEI1 [YDR367W] and AUR1 [YKL004W]

879. 1-phosphatidyl-1D-myo-inositol (1-18:1, 2-18:1) transport, ER membrane-vacuolar membrane
   1-phosphatidyl-1D-myo-inositol (1-18:1, 2-18:1) [endoplasmic reticulum membrane] <=> 1-phosphatidyl-1D-myo-inositol (1-18:1, 2-18:1) [vacuolar membrane]

880. 1-phosphatidyl-1D-myo-inositol (1-18:1, 2-18:1) transport, ER membrane-cell envelope
   1-phosphatidyl-1D-myo-inositol (1-18:1, 2-18:1) [endoplasmic reticulum membrane] <=> 1-phosphatidyl-1D-myo-inositol (1-18:1, 2-18:1) [cell envelope]

881. 1-phosphatidyl-1D-myo-inositol (1-18:1, 2-18:1) transport, ER membrane-nucleus
   1-phosphatidyl-1D-myo-inositol (1-18:1, 2-18:1) [endoplasmic reticulum membrane] <=> 1-phosphatidyl-1D-myo-inositol (1-18:1, 2-18:1) [nucleus]

882. sn-glycero-3-phosphocholine transport, ER membrane-cytoplasm
   sn-glycero-3-phosphocholine [endoplasmic reticulum membrane] <=> sn-glycero-3-phosphocholine [cytoplasm]

Subsystem: Transport